A KEGG organism pathway
Organism: Sulfuricella denitrificans (Prokaryotes > Bacteria > Betaproteobacteria > Sulfuricella) (part 3 of 7)
Projected from a reference pathway through KEGG orthologs, so not all of it need apply to this organism.

[Reaction sequence 25]
(1) UMP <=> UDP. ATP + UMP <=> ADP + UDP (R00158, EC 2.7.4.22). Catalysed by uridylate kinase: pyrH (SCD_n01633).
(2) UDP <=> UTP. ATP + UDP <=> ADP + UTP (R00156, EC 2.7.4.6). Catalysed by nucleoside-diphosphate kinase: ndk.
(3) UTP <=> CTP. ATP + UTP + Ammonia <=> ADP + Orthophosphate + CTP (R00571, EC 6.3.4.2). Catalysed by CTP synthase: pyrG (SCD_n01612). Alternatively: ATP + UTP + L-Glutamine + H2O <=> ADP + Orthophosphate + CTP + L-Glutamate (R00573, EC 6.3.4.2). Catalysed by CTP synthase: pyrG.
(4) CTP <=> CDP. ATP + CDP <=> ADP + CTP (R00570, EC 2.7.4.6). Catalysed by nucleoside-diphosphate kinase: ndk.

[Reaction sequence 26]
(1) Sedoheptulose 7-phosphate <=> D-glycero-beta-D-manno-Heptose 7-phosphate (R05645, EC 5.3.1.28). Catalysed by D-sedoheptulose 7-phosphate isomerase: SCD_n02502.
(2) D-glycero-beta-D-manno-Heptose 7-phosphate <=> D-glycero-beta-D-manno-Heptose 1,7-bisphosphate. ATP + D-glycero-beta-D-manno-Heptose 7-phosphate <=> ADP + D-glycero-beta-D-manno-Heptose 1,7-bisphosphate (R05646, EC 2.7.1.167). Catalysed by D-glycero-beta-D-manno-heptose-7-phosphate kinase: SCD_n01040.
(3) D-glycero-beta-D-manno-Heptose 1,7-bisphosphate <=> D-glycero-beta-D-manno-Heptose 1-phosphate. D-glycero-beta-D-manno-Heptose 1,7-bisphosphate + H2O <=> D-glycero-beta-D-manno-Heptose 1-phosphate + Orthophosphate (R05647, EC 3.1.3.82). Catalysed by D-glycero-D-manno-heptose 1,7-bisphosphate phosphatase: gmhB (SCD_n02567).
(4) D-glycero-beta-D-manno-Heptose 1-phosphate <=> ADP-D-glycero-beta-D-manno-heptose. ATP + D-glycero-beta-D-manno-Heptose 1-phosphate <=> Diphosphate + ADP-D-glycero-beta-D-manno-heptose (R05644, EC 2.7.7.70). Catalysed by D-glycero-beta-D-manno-heptose 1-phosphate adenylyltransferase: SCD_n02504.
(5) ADP-D-glycero-beta-D-manno-heptose <=> ADP-L-glycero-beta-D-manno-heptose (R05176, EC 5.1.3.20). Catalysed by ADP-L-glycero-D-manno-heptose 6-epimerase: SCD_n01041.

[Reaction sequence 27]
(1) L-Aspartate <=> Iminoaspartate. L-Aspartate + Oxygen <=> Iminoaspartate + Hydrogen peroxide (R00481, EC 1.4.3.16). Catalysed by L-aspartate oxidase: SCD_n01389.
(2) Iminoaspartate <=> Quinolinate. Quinolinate + 2 H2O + Orthophosphate <=> Iminoaspartate + Glycerone phosphate (R04292, EC 2.5.1.72). Catalysed by quinolinate synthase: SCD_n00665.
(3) Quinolinate <=> Nicotinate D-ribonucleotide. Nicotinate D-ribonucleotide + Diphosphate + CO2 <=> Quinolinate + 5-Phospho-alpha-D-ribose 1-diphosphate (R03348, EC 2.4.2.19). Catalysed by nicotinate-nucleotide pyrophosphorylase (carboxylating): SCD_n01136.
(4) Nicotinate D-ribonucleotide <=> Deamino-NAD+. ATP + Nicotinate D-ribonucleotide <=> Diphosphate + Deamino-NAD+ (R03005, EC 2.7.7.18). Catalysed by nicotinate-nucleotide adenylyltransferase: SCD_n00058.
(5) Deamino-NAD+ <=> NAD+. ATP + Deamino-NAD+ + L-Glutamine + H2O <=> AMP + Diphosphate + NAD+ + L-Glutamate (R00257, EC 6.3.5.1). Catalysed by NAD+ synthase (glutamine-hydrolysing): SCD_n01847.

[Reaction sequence 28]
(1) Pantothenate <=> D-4'-Phosphopantothenate. ATP + Pantothenate <=> ADP + D-4'-Phosphopantothenate (R03018, EC 2.7.1.33). Catalysed by type III pantothenate kinase: SCD_n02507.
(2) D-4'-Phosphopantothenate <=> (R)-4'-Phosphopantothenoyl-L-cysteine. CTP + D-4'-Phosphopantothenate + L-Cysteine <=> CMP + Diphosphate + (R)-4'-Phosphopantothenoyl-L-cysteine (R04231, EC 6.3.2.5). Catalysed by phosphopantothenoylcysteine decarboxylase / phosphopantothenate---cysteine ligase: SCD_n00749.
(3) (R)-4'-Phosphopantothenoyl-L-cysteine <=> Pantetheine 4'-phosphate. (R)-4'-Phosphopantothenoyl-L-cysteine <=> Pantetheine 4'-phosphate + CO2 (R03269, EC 4.1.1.36). Catalysed by phosphopantothenoylcysteine decarboxylase / phosphopantothenate---cysteine ligase: SCD_n00749.
(4) Pantetheine 4'-phosphate <=> Dephospho-CoA. ATP + Pantetheine 4'-phosphate <=> Diphosphate + Dephospho-CoA (R03035, EC 2.7.7.3). Catalysed by pantetheine-phosphate adenylyltransferase: coaD (SCD_n02634).
(5) Dephospho-CoA <=> CoA. ATP + Dephospho-CoA <=> ADP + CoA (R00130, EC 2.7.1.24). Catalysed by dephospho-CoA kinase: SCD_n02468.

[Reaction sequence 29]
(1) Pimeloyl-[acyl-carrier protein] <=> 8-Amino-7-oxononanoate. Pimeloyl-[acyl-carrier protein] + L-Alanine <=> 8-Amino-7-oxononanoate + Acyl-carrier protein + CO2 (R10124, EC 2.3.1.47). Catalysed by 8-amino-7-oxononanoate synthase: SCD_n02665.
(2) New starting compound: Pimeloyl-CoA <=> 8-Amino-7-oxononanoate. Pimeloyl-CoA + L-Alanine <=> 8-Amino-7-oxononanoate + CoA + CO2 (R03210, EC 2.3.1.47). Catalysed by 8-amino-7-oxononanoate synthase: SCD_n02665.
(3) 8-Amino-7-oxononanoate <=> 7,8-Diaminononanoate. S-Adenosyl-L-methionine + 8-Amino-7-oxononanoate <=> S-Adenosyl-4-methylthio-2-oxobutanoate + 7,8-Diaminononanoate (R03231, EC 2.6.1.62). Catalysed by adenosylmethionine---8-amino-7-oxononanoate aminotransferase: SCD_n00496.
(4) 7,8-Diaminononanoate <=> Dethiobiotin. ATP + 7,8-Diaminononanoate + CO2 <=> ADP + Orthophosphate + Dethiobiotin (R03182, EC 6.3.3.3). Catalysed by dethiobiotin synthetase: SCD_n02662.
(5) Dethiobiotin <=> Biotin. Dethiobiotin + Sulfur donor + 2 S-Adenosyl-L-methionine + 2 e- + 2 H+ <=> Biotin + 2 L-Methionine + 2 5'-Deoxyadenosine (R01078, EC 2.8.1.6). Catalysed by biotin synthase: bioB (SCD_n02666).

[Reaction sequence 30]
(1) GTP <=> (8S)-3',8-Cyclo-7,8-dihydroguanosine 5'-triphosphate. GTP + S-Adenosyl-L-methionine + Reduced acceptor <=> (8S)-3',8-Cyclo-7,8-dihydroguanosine 5'-triphosphate + 5'-Deoxyadenosine + L-Methionine + Acceptor (R09394, EC 4.1.99.22). Catalysed by GTP 3',8-cyclase: moaA1 (SCD_n01290), moaA1 (SCD_n03112).
(2) (8S)-3',8-Cyclo-7,8-dihydroguanosine 5'-triphosphate <=> Precursor Z. (8S)-3',8-Cyclo-7,8-dihydroguanosine 5'-triphosphate + H2O <=> Precursor Z + Diphosphate (R11372, EC 4.6.1.17). Catalysed by cyclic pyranopterin monophosphate synthase: moaC (SCD_n00797).
(3) Precursor Z <=> Molybdopterin. Precursor Z + 2 Thiocarboxy-[sulfur-carrier protein] <=> Molybdopterin + 2 Sulfur-carrier protein (R09395, EC 2.8.1.12). Catalysed by molybdopterin synthase catalytic subunit: SCD_n01271.
(4) Molybdopterin <=> Adenylated molybdopterin. ATP + Molybdopterin <=> Diphosphate + Adenylated molybdopterin (R09726, EC 2.7.7.75). Catalysed by molybdopterin adenylyltransferase: mogA (SCD_n00834).
(5) Adenylated molybdopterin <=> Molybdoenzyme molybdenum cofactor. Adenylated molybdopterin + Molybdate <=> Molybdoenzyme molybdenum cofactor + AMP + H2O (R09735, EC 2.10.1.1). Catalysed by molybdopterin molybdotransferase: SCD_n01273.

[Reaction sequence 31]
(1) D-Fructose 6-phosphate <=> D-Mannose 6-phosphate. D-Mannose 6-phosphate <=> D-Fructose 6-phosphate (R00772, EC 5.3.1.8). Catalysed by mannose-1-phosphate guanylyltransferase / mannose-6-phosphate isomerase: SCD_n01353.
(2) D-Mannose 6-phosphate <=> D-Mannose 1-phosphate (R01818, EC 5.4.2.8). Catalysed by phosphomannomutase / phosphoglucomutase: manB2 (SCD_n01965).
(3) D-Mannose 1-phosphate <=> GDP-mannose. GTP + D-Mannose 1-phosphate <=> Diphosphate + GDP-mannose (R00885, EC 2.7.7.13). Catalysed by mannose-1-phosphate guanylyltransferase / mannose-6-phosphate isomerase: SCD_n01353.
(4) GDP-mannose <=> GDP-4-dehydro-6-deoxy-D-mannose. GDP-mannose <=> GDP-4-dehydro-6-deoxy-D-mannose + H2O (R00888, EC 4.2.1.47). Catalysed by GDPmannose 4,6-dehydratase: SCD_n01350.
(5) GDP-4-dehydro-6-deoxy-D-mannose <=> GDP-4-amino-4,6-dideoxy-alpha-D-mannose. GDP-4-amino-4,6-dideoxy-alpha-D-mannose + 2-Oxoglutarate <=> GDP-4-dehydro-6-deoxy-D-mannose + L-Glutamate (R10460, EC 2.6.1.102). Catalysed by perosamine synthetase: rfbE (SCD_n01657), SCD_n02879, SCD_n02898.

[Reaction sequence 32]
(1) IMP <=> N6-(1,2-Dicarboxyethyl)-AMP. GTP + IMP + L-Aspartate <=> GDP + Orthophosphate + N6-(1,2-Dicarboxyethyl)-AMP (R01135, EC 6.3.4.4). Catalysed by adenylosuccinate synthase: purA (SCD_n01796).
(2) N6-(1,2-Dicarboxyethyl)-AMP <=> AMP. N6-(1,2-Dicarboxyethyl)-AMP <=> Fumarate + AMP (R01083, EC 4.3.2.2). Catalysed by adenylosuccinate lyase: SCD_n02204.
(3) AMP <=> ADP. ATP + AMP <=> 2 ADP (R00127, EC 2.7.4.3). Catalysed by adenylate kinase: adk (SCD_n01890).
(4) ADP <=> ATP. ATP + NDP <=> ADP + Nucleoside triphosphate (R00331, EC 2.7.4.6). Catalysed by nucleoside-diphosphate kinase: ndk.

[Reaction sequence 33]
(1) D-Ribulose 5-phosphate <=> D-Arabinose 5-phosphate. D-Arabinose 5-phosphate <=> D-Ribulose 5-phosphate (R01530, EC 5.3.1.13). Catalysed by arabinose-5-phosphate isomerase: SCD_n00562.
(2) D-Arabinose 5-phosphate <=> 3-Deoxy-D-manno-octulosonate 8-phosphate. 3-Deoxy-D-manno-octulosonate 8-phosphate + Orthophosphate <=> Phosphoenolpyruvate + D-Arabinose 5-phosphate + H2O (R03254, EC 2.5.1.55). Catalysed by 2-dehydro-3-deoxyphosphooctonate aldolase (KDO 8-P synthase): kdsA (SCD_n01611).
(3) 3-Deoxy-D-manno-octulosonate 8-phosphate <=> 3-Deoxy-D-manno-octulosonate. 3-Deoxy-D-manno-octulosonate 8-phosphate + H2O <=> 3-Deoxy-D-manno-octulosonate + Orthophosphate (R03350, EC 3.1.3.45). Catalysed by 3-deoxy-D-manno-octulosonate 8-phosphate phosphatase (KDO 8-P phosphatase): SCD_n00561.
(4) 3-Deoxy-D-manno-octulosonate <=> CMP-3-deoxy-D-manno-octulosonate. CTP + 3-Deoxy-D-manno-octulosonate <=> Diphosphate + CMP-3-deoxy-D-manno-octulosonate (R03351, EC 2.7.7.38). Catalysed by 3-deoxy-manno-octulosonate cytidylyltransferase (CMP-KDO synthetase): SCD_n01891.

[Reaction sequence 34]
(1) Glycine + Lipoylprotein <=> [Protein]-S8-aminomethyldihydrolipoyllysine + CO2 (R03425, EC 1.4.4.2). Catalysed by glycine cleavage system P protein (glycine dehydrogenase) subunit 1: SCD_n02780; glycine cleavage system P protein (glycine dehydrogenase) subunit 2: SCD_n02778.
(2) [Protein]-S8-aminomethyldihydrolipoyllysine + Tetrahydrofolate <=> Dihydrolipoylprotein + 5,10-Methylenetetrahydrofolate + Ammonia (R04125, EC 2.1.2.10). Catalysed by glycine cleavage system T protein (aminomethyltransferase): gcvT (SCD_n02782).
(3) Dihydrolipoylprotein <=> Lipoylprotein. Dihydrolipoylprotein + NAD+ <=> Lipoylprotein + NADH + H+ (R03815, EC 1.8.1.4). Catalysed by dihydrolipoyl dehydrogenase: SCD_n00853, lpdA3 (SCD_n01502), SCD_n02704.
(4) From the substrate of step 2: Glycine + Tetrahydrofolate <=> Ammonia + 5,10-Methylenetetrahydrofolate. Glycine + Tetrahydrofolate + NAD+ <=> 5,10-Methylenetetrahydrofolate + Ammonia + CO2 + NADH + H+ (R01221, EC 1.4.1.27). Catalysed by glycine cleavage system P protein (glycine dehydrogenase) subunit 1: SCD_n02780; glycine cleavage system P protein (glycine dehydrogenase) subunit 2: SCD_n02778; dihydrolipoyl dehydrogenase: SCD_n00853, lpdA3, SCD_n02704; glycine cleavage system T protein (aminomethyltransferase): gcvT; glycine cleavage system H protein: SCD_n00801, SCD_n02781.

[Reaction sequence 35]
(1) Nitrate <=> Nitrite. Nitrite + H2O + 2 Oxidized ferredoxin <=> Nitrate + 2 Reduced ferredoxin (R00791, EC 1.7.7.2). Catalysed by ferredoxin-nitrate reductase: napA (SCD_n02266). Alternatively: Reaction R00798 (napA, napB), as in step 1 of reaction sequence 20.
(2) Nitrite <=> Ammonia. Ammonia + 3 NAD+ + 2 H2O <=> Nitrite + 3 NADH + 3 H+ (R00787, EC 1.7.1.4). Catalysed by nitrite reductase [NAD(P)H] small subunit: SCD_n02265; nitrite reductase [NAD(P)H] large subunit: SCD_n02264. Alternatively: Ammonia + 3 NADP+ + 2 H2O <=> Nitrite + 3 NADPH + 3 H+ (R00789, EC 1.7.1.4). Catalysed by nitrite reductase [NAD(P)H] small subunit: SCD_n02265; nitrite reductase [NAD(P)H] large subunit: SCD_n02264.

[Reaction sequence 36]
(1) 3-Methyl-2-oxobutanoic acid + Acetyl-CoA <=> alpha-Isopropylmalate. alpha-Isopropylmalate + CoA <=> Acetyl-CoA + 3-Methyl-2-oxobutanoic acid + H2O (R01213, EC 2.3.3.13). Catalysed by 2-isopropylmalate synthase: SCD_n00182, leuA (SCD_n00823).
(2) alpha-Isopropylmalate => (2R,3S)-3-Isopropylmalate. alpha-Isopropylmalate <=> 2-Isopropylmaleate + H2O (R03968, EC 4.2.1.33). Catalysed by 3-isopropylmalate/(R)-2-methylmalate dehydratase large subunit: leuC (SCD_n00873); 3-isopropylmalate/(R)-2-methylmalate dehydratase small subunit: leuD (SCD_n00874). Then: (2R,3S)-3-Isopropylmalate <=> 2-Isopropylmaleate + H2O (R04001, EC 4.2.1.33). Catalysed by 3-isopropylmalate/(R)-2-methylmalate dehydratase large subunit: leuC; 3-isopropylmalate/(R)-2-methylmalate dehydratase small subunit: leuD.
(3) (2R,3S)-3-Isopropylmalate <=> 4-Methyl-2-oxopentanoate. (2R,3S)-3-Isopropylmalate + NAD+ <=> (2S)-2-Isopropyl-3-oxosuccinate + NADH + H+ (R04426, EC 1.1.1.85). Catalysed by 3-isopropylmalate dehydrogenase: SCD_n00875. Then: 4-Methyl-2-oxopentanoate + CO2 <=> (2S)-2-Isopropyl-3-oxosuccinate (R01652). Non-enzymatic.

[Reaction sequence 37 (genes listed for only part of it)]
(1) Acetyl-CoA <=> Malonyl-CoA. ATP + Acetyl-CoA + HCO3- <=> ADP + Orthophosphate + Malonyl-CoA (R00742, EC 6.4.1.2). Catalysed by acetyl-CoA carboxylase, biotin carboxylase subunit: accC (SCD_n02785); acetyl-CoA carboxylase carboxyl transferase subunit alpha: accA (SCD_n01821); acetyl-CoA carboxylase carboxyl transferase subunit beta: SCD_n00885; acetyl-CoA carboxylase biotin carboxyl carrier protein: accB (SCD_n02786).
(2) Malonyl-CoA <=> Malonyl-[acyl-carrier protein]. Malonyl-CoA + Acyl-carrier protein <=> CoA + Malonyl-[acyl-carrier protein] (R01626, EC 2.3.1.39). Catalysed by [acyl-carrier-protein] S-malonyltransferase: SCD_n01534.
(3) From the substrate of step 1: Acetyl-CoA <=> Acetyl-[acyl-carrier protein]. Reaction R01624. No gene is listed for this step.
(4) Acetyl-[acyl-carrier protein] + Malonyl-[acyl-carrier protein] <=> Acetoacetyl-[acp]. Reaction R04355 (SCD_n02759, fabF), as in step 1 of reaction sequence 1.
Alternative to steps 3-4: Acetyl-CoA + Malonyl-[acyl-carrier protein] <=> Acetoacetyl-[acp]. Acetyl-CoA + Malonyl-[acyl-carrier protein] <=> Acetoacetyl-[acp] + CoA + CO2 (R10707, EC 2.3.1.180). Catalysed by 3-oxoacyl-[acyl-carrier-protein] synthase III: fabH1 (SCD_n01535).

[Reaction sequence 38]
(1) Sulfate <=> Adenylyl sulfate. ATP + Sulfate <=> Diphosphate + Adenylyl sulfate (R00529, EC 2.7.7.4). Catalysed by bifunctional enzyme CysN/CysC: sat (SCD_n02987); sulfate adenylyltransferase: sat (SCD_n01725).
(2) Adenylyl sulfate <=> Sulfite. AMP + Sulfite + FAD <=> Adenylyl sulfate + FADH2 (R08553, EC 1.8.99.2). Catalysed by adenylylsulfate reductase, subunit A: aprA (SCD_n01727); adenylylsulfate reductase, subunit B: aprB (SCD_n01726).
(3) Sulfite <=> Protein-trisulfide. Protein-trisulfide + NAD+ + 3 H2O <=> Protein dithiol + Sulfite + NADH + H+ (R00861, EC 1.8.1.22). Catalysed by dissimilatory sulfite reductase alpha subunit: dsrA (SCD_n02074), dsrA (SCD_n02718); dissimilatory sulfite reductase beta subunit: dsrB (SCD_n02717); dissimilatory sulfite reductase flavoprotein subunit: dsrL (SCD_n02710).
(4) Protein-trisulfide <=> Hydrogen sulfide. Hydrogen sulfide + Protein dithiol + 2 p-Benzoquinone <=> Protein-trisulfide + 2 Hydroquinone (R13227, EC 1.8.5.10). Catalysed by [DsrC]-trisulfide reductase subunit M: dsrM (SCD_n02712); [DsrC]-trisulfide reductase subunit K: dsrK (SCD_n02711); [DsrC]-trisulfide reductase subunit J: dsrJ (SCD_n02709); [DsrC]-trisulfide reductase subunit O: dsrO (SCD_n02708); [DsrC]-trisulfide reductase subunit P: dsrP (SCD_n02707).

[Reaction sequence 39]
(1) Pyruvate + Thiamin diphosphate => 2-(alpha-Hydroxyethyl)thiamine diphosphate. Pyruvate + Thiamin diphosphate <=> 2-(alpha-Hydroxyethyl)thiamine diphosphate + CO2 (R00014, EC 1.2.4.1, 2.2.1.6). Catalysed by pyruvate dehydrogenase E1 component: aceE (SCD_n00855); acetolactate synthase I/II/III large subunit: SCD_n00818, SCD_n02368; acetolactate synthase I/III small subunit: ilvH.
(2) 2-(alpha-Hydroxyethyl)thiamine diphosphate + Enzyme N6-(lipoyl)lysine <=> [Dihydrolipoyllysine-residue acetyltransferase] S-acetyldihydrolipoyllysine + Thiamin diphosphate (R03270, EC 1.2.4.1). Catalysed by pyruvate dehydrogenase E1 component: aceE.
(3) [Dihydrolipoyllysine-residue acetyltransferase] S-acetyldihydrolipoyllysine => Acetyl-CoA + Enzyme N6-(dihydrolipoyl)lysine. Acetyl-CoA + Enzyme N6-(dihydrolipoyl)lysine <=> CoA + [Dihydrolipoyllysine-residue acetyltransferase] S-acetyldihydrolipoyllysine (R02569, EC 2.3.1.12). Catalysed by pyruvate dehydrogenase E2 component (dihydrolipoyllysine-residue acetyltransferase): SCD_n00854.
Alternative to steps 1-3: Pyruvate <=> Acetyl-CoA. Pyruvate + CoA + NAD+ <=> Acetyl-CoA + CO2 + NADH + H+ (R00209, EC 1.2.1.104). Catalysed by pyruvate dehydrogenase E1 component: aceE; dihydrolipoyl dehydrogenase: SCD_n00853, lpdA3, SCD_n02704; pyruvate dehydrogenase E2 component (dihydrolipoyllysine-residue acetyltransferase): SCD_n00854. Alternatively: 2 Reduced ferredoxin + Acetyl-CoA + CO2 + 2 H+ <=> 2 Oxidized ferredoxin + Pyruvate + CoA (R01196, EC 1.2.7.1). Catalysed by pyruvate-ferredoxin/flavodoxin oxidoreductase: SCD_n02228. Alternatively: Pyruvate + CoA + Oxidized flavodoxin <=> Acetyl-CoA + CO2 + Reduced flavodoxin (R10866, EC 1.2.8.1). Catalysed by pyruvate-ferredoxin/flavodoxin oxidoreductase: SCD_n02228.
(4) Enzyme N6-(dihydrolipoyl)lysine <=> Enzyme N6-(lipoyl)lysine. Enzyme N6-(dihydrolipoyl)lysine + NAD+ <=> Enzyme N6-(lipoyl)lysine + NADH + H+ (R07618, EC 1.8.1.4). Catalysed by dihydrolipoyl dehydrogenase: SCD_n00853, lpdA3, SCD_n02704.

[Reaction sequence 40]
(1) D-Glucose 1-phosphate <=> dTDP-glucose. dTTP + D-Glucose 1-phosphate <=> Diphosphate + dTDP-glucose (R02328, EC 2.7.7.24). Catalysed by glucose-1-phosphate thymidylyltransferase: SCD_n02912.
(2) dTDP-glucose <=> dTDP-4-oxo-6-deoxy-D-glucose. dTDP-glucose <=> dTDP-4-oxo-6-deoxy-D-glucose + H2O (R06513, EC 4.2.1.46). Catalysed by dTDP-glucose 4,6-dehydratase: SCD_n02913.
(3) dTDP-4-oxo-6-deoxy-D-glucose <=> dTDP-4-dehydro-beta-L-rhamnose (R06514, EC 5.1.3.13). Catalysed by dTDP-4-dehydrorhamnose 3,5-epimerase: SCD_n01655, SCD_n02911.
(4) dTDP-4-dehydro-beta-L-rhamnose <=> dTDP-L-rhamnose. dTDP-L-rhamnose + NADP+ <=> dTDP-4-dehydro-beta-L-rhamnose + NADPH + H+ (R02777, EC 1.1.1.133). Catalysed by dTDP-4-dehydrorhamnose reductase: rfbD1 (SCD_n02910).

[Reaction sequence 41]
(1) Octanoyl-[acp] <=> [Lipoyl-carrier protein E2]-N6-octanoyl-L-lysine. Octanoyl-[acp] + Lipoyl-carrier protein E2 <=> [Lipoyl-carrier protein E2]-N6-octanoyl-L-lysine + Acyl-carrier protein (R12427, EC 2.3.1.181). Catalysed by lipoyl(octanoyl) transferase: SCD_n00106.
(2) [Lipoyl-carrier protein E2]-N6-octanoyl-L-lysine <=> Enzyme N6-(dihydrolipoyl)lysine. [Lipoyl-carrier protein E2]-N6-octanoyl-L-lysine + [Fe-S] cluster scaffold protein carrying a [4Fe-4S]2+ cluster + 2 S-Adenosyl-L-methionine + 2 Reduced [2Fe-2S] ferredoxin + 8 H+ <=> Enzyme N6-(dihydrolipoyl)lysine + [Fe-S] cluster scaffold protein + 2 Hydrogen sulfide + 4 Fe2+ + 2 L-Methionine + 2 5'-Deoxyadenosine + 2 Oxidized [2Fe-2S] ferredoxin (R12423, EC 2.8.1.8). Catalysed by lipoyl synthase: lipA (SCD_n00107).
(3) From the substrate of step 1: Octanoyl-[acp] <=> [Glycine cleavage system H]-N6-octanoyl-L-lysine. Octanoyl-[acp] + Glycine cleavage system H <=> [Glycine cleavage system H]-N6-octanoyl-L-lysine + Acyl-carrier protein (R12428, EC 2.3.1.181). Catalysed by lipoyl(octanoyl) transferase: SCD_n00106.
(4) [Glycine cleavage system H]-N6-octanoyl-L-lysine <=> Dihydrolipoylprotein. [Glycine cleavage system H]-N6-octanoyl-L-lysine + [Fe-S] cluster scaffold protein carrying a [4Fe-4S]2+ cluster + 2 S-Adenosyl-L-methionine + 2 Reduced [2Fe-2S] ferredoxin + 8 H+ <=> Dihydrolipoylprotein + [Fe-S] cluster scaffold protein + 2 Hydrogen sulfide + 4 Fe2+ + 2 L-Methionine + 2 5'-Deoxyadenosine + 2 Oxidized [2Fe-2S] ferredoxin (R12424, EC 2.8.1.8). Catalysed by lipoyl synthase: lipA.

[Reaction sequence 42]
(1) UDP-N-acetyl-alpha-D-glucosamine <=> UDP-N-acetyl-2-amino-2-deoxy-D-glucuronate. UDP-N-acetyl-alpha-D-glucosamine + 2 NAD+ + H2O <=> UDP-N-acetyl-2-amino-2-deoxy-D-glucuronate + 2 NADH + 2 H+ (R00421, EC 1.1.1.136). Catalysed by UDP-N-acetyl-D-glucosamine/UDP-N-acetyl-D-galactosamine dehydrogenase: SCD_n01334.
(2) UDP-N-acetyl-2-amino-2-deoxy-D-glucuronate <=> UDP-N-acetyl-D-galactosaminuronic acid (R08706, EC 5.1.3.45). Catalysed by UDP-N-acetylglucosamine/UDP-N-acetyl-alpha-D-glucosaminouronate 4-epimerase: SCD_n01335.
(3) From the substrate of step 1: UDP-N-acetyl-alpha-D-glucosamine <=> UDP-N-acetyl-D-galactosamine (R00418, EC 5.1.3.7). Catalysed by UDP-N-acetylglucosamine/UDP-N-acetyl-alpha-D-glucosaminouronate 4-epimerase: SCD_n01335.
(4) UDP-N-acetyl-D-galactosamine <=> UDP-N-acetyl-D-galactosaminuronic acid. UDP-N-acetyl-D-galactosamine + 2 NAD+ + H2O <=> UDP-N-acetyl-D-galactosaminuronic acid + 2 NADH + 2 H+ (R06894, EC 1.1.1.-). Catalysed by UDP-N-acetyl-D-glucosamine/UDP-N-acetyl-D-galactosamine dehydrogenase: SCD_n01334.

[Reaction sequence 43]
(1) 1,6-Anhydro-N-acetyl-beta-muramate <=> N-Acetylmuramic acid 6-phosphate. ATP + 1,6-Anhydro-N-acetyl-beta-muramate + H2O <=> ADP + N-Acetylmuramic acid 6-phosphate (R12755, EC 2.7.1.170). Catalysed by anhydro-N-acetylmuramic acid kinase: anmK (SCD_n02516).
(2) N-Acetylmuramic acid 6-phosphate <=> N-Acetylmuramate. N-Acetylmuramic acid 6-phosphate + H2O <=> N-Acetylmuramate + Orthophosphate (R11785, EC 3.1.3.105). Catalysed by N-acetyl-D-muramate 6-phosphate phosphatase: SCD_n01022.
(3) N-Acetylmuramate <=> N-Acetylmuramic acid alpha-1-phosphate. N-Acetylmuramate + ATP <=> N-Acetylmuramic acid alpha-1-phosphate + ADP (R11024, EC 2.7.1.221). Catalysed by N-acetylmuramate 1-kinase: SCD_n02558.
(4) N-Acetylmuramic acid alpha-1-phosphate <=> UDP-N-acetylmuramate. N-Acetylmuramic acid alpha-1-phosphate + UTP <=> UDP-N-acetylmuramate + Diphosphate (R11025, EC 2.7.7.99). Catalysed by N-acetyl-alpha-D-muramate 1-phosphate uridylyltransferase: SCD_n02557.

[Reaction sequence 44]
(1) L-Glutamate <=> L-Glutamyl 5-phosphate. ATP + L-Glutamate <=> ADP + L-Glutamyl 5-phosphate (R00239, EC 2.7.2.11). Catalysed by glutamate 5-kinase: proB (SCD_n02109).
(2) L-Glutamyl 5-phosphate <=> L-Glutamate 5-semialdehyde. L-Glutamate 5-semialdehyde + Orthophosphate + NADP+ <=> L-Glutamyl 5-phosphate + NADPH + H+ (R03313, EC 1.2.1.41). Catalysed by glutamate-5-semialdehyde dehydrogenase: proA (SCD_n00056).
(3) L-Glutamate 5-semialdehyde <=> (S)-1-Pyrroline-5-carboxylate. L-Glutamate 5-semialdehyde <=> (S)-1-Pyrroline-5-carboxylate + H2O (R03314). Non-enzymatic.
(4) (S)-1-Pyrroline-5-carboxylate <=> L-Proline. L-Proline + NADP+ <=> (S)-1-Pyrroline-5-carboxylate + NADPH + H+ (R01251, EC 1.5.1.2). Catalysed by pyrroline-5-carboxylate reductase: SCD_n00071.

[Reaction sequence 45]
(1) alpha-D-Glucose <=> alpha-D-Glucose 6-phosphate. Reaction R01786 (SCD_n01288), as in step 1 of reaction sequence 7.
(2) alpha-D-Glucose 6-phosphate <=> D-Glucose 1-phosphate. D-Glucose 1-phosphate <=> alpha-D-Glucose 6-phosphate (R00959, EC 5.4.2.2). Catalysed by phosphoglucomutase: pgm (SCD_n00206); phosphomannomutase / phosphoglucomutase: manB2.
(3) D-Glucose 1-phosphate <=> UDP-glucose. UTP + D-Glucose 1-phosphate <=> Diphosphate + UDP-glucose (R00289, EC 2.7.7.9). Catalysed by UTP--glucose-1-phosphate uridylyltransferase: SCD_n01665.

[Reaction sequence 46]
(1) Phosphatidate <=> CDP-diacylglycerol. CTP + Phosphatidate <=> Diphosphate + CDP-diacylglycerol (R01799, EC 2.7.7.41). Catalysed by phosphatidate cytidylyltransferase: SCD_n01630.
(2) CDP-diacylglycerol <=> Phosphatidylserine. CDP-diacylglycerol + L-Serine <=> CMP + Phosphatidylserine (R01800, EC 2.7.8.8). Catalysed by CDP-diacylglycerol---serine O-phosphatidyltransferase: SCD_n00709, SCD_n00822.
(3) Phosphatidylserine <=> Phosphatidylethanolamine. Phosphatidylserine <=> Phosphatidylethanolamine + CO2 (R02055, EC 4.1.1.65). Catalysed by phosphatidylserine decarboxylase: psd (SCD_n00821).

[Reaction sequence 47]
(1) Carbamoyl phosphate + L-Ornithine <=> L-Citrulline. Carbamoyl phosphate + L-Ornithine <=> Orthophosphate + L-Citrulline (R01398, EC 2.1.3.3). Catalysed by ornithine carbamoyltransferase: argF (SCD_n02185).
(2) L-Citrulline + L-Aspartate <=> N-(L-Arginino)succinate. ATP + L-Citrulline + L-Aspartate <=> AMP + Diphosphate + N-(L-Arginino)succinate (R01954, EC 6.3.4.5). Catalysed by argininosuccinate synthase: SCD_n02186.
(3) N-(L-Arginino)succinate <=> L-Arginine + Fumarate. N-(L-Arginino)succinate <=> Fumarate + L-Arginine (R01086, EC 4.3.2.1). Catalysed by argininosuccinate lyase: SCD_n02802.

[Reaction sequence 48]
(1) L-Glutamate <=> gamma-L-Glutamyl-L-cysteine. ATP + L-Glutamate + L-Cysteine <=> ADP + Orthophosphate + gamma-L-Glutamyl-L-cysteine (R00894, EC 6.3.2.2). Catalysed by glutamate---cysteine ligase: SCD_n00080.
(2) gamma-L-Glutamyl-L-cysteine <=> Glutathione. ATP + gamma-L-Glutamyl-L-cysteine + Glycine <=> ADP + Orthophosphate + Glutathione (R00497, EC 6.3.2.3). Catalysed by glutathione synthase: SCD_n00081.

[Reaction sequence 49]
(1) (S)-Malate <=> Pyruvate + CO2. (S)-Malate + NADP+ <=> Pyruvate + CO2 + NADPH + H+ (R00216, EC 1.1.1.40). Catalysed by malate dehydrogenase (oxaloacetate-decarboxylating)(NADP+): SCD_n01493.
(2) Pyruvate <=> Phosphoenolpyruvate. ATP + Pyruvate + Orthophosphate <=> AMP + Phosphoenolpyruvate + Diphosphate (R00206, EC 2.7.9.1). Catalysed by pyruvate, orthophosphate dikinase: SCD_n02724.

[Reaction sequence 50]
(1) UDP-glucose <=> UDP-glucuronate. UDP-glucose + H2O + 2 NAD+ <=> UDP-glucuronate + 2 NADH + 2 H+ (R00286, EC 1.1.1.22). Catalysed by UDPglucose 6-dehydrogenase: SCD_n01039.
(2) UDP-glucuronate <=> UDP-D-galacturonate (R01385, EC 5.1.3.6). Catalysed by UDP-glucuronate 4-epimerase: SCD_n02914.

[Reaction sequence 51]
(1) Acetyl-CoA + Oxaloacetate <=> Citrate. Reaction R00351 (gltA, SCD_n01490), as in step 1 of reaction sequence 17.
(2) Citrate <=> Isocitrate. Reaction R01325 (SCD_n00787), as in step 2 of reaction sequence 17. Then: Reaction R01900 (SCD_n00787), as in step 2 of reaction sequence 17. Alternatively: Reaction R01324 (SCD_n00787), as in step 2 of reaction sequence 17.
(3) Isocitrate <=> 2-Oxoglutarate. Reaction R01899 (icd), as in step 3 of reaction sequence 17. Then: Reaction R00268 (icd), as in step 3 of reaction sequence 17. Alternatively: Reaction R00267 (icd), as in step 3 of reaction sequence 17.
(4) 2-Oxoglutarate + Enzyme N6-(lipoyl)lysine => [Dihydrolipoyllysine-residue succinyltransferase] S-succinyldihydrolipoyllysine. 2-Oxoglutarate + Thiamin diphosphate <=> 3-Carboxy-1-hydroxypropyl-ThPP + CO2 (R00621, EC 1.2.4.2). Catalysed by 2-oxoglutarate dehydrogenase E1 component: sucA (SCD_n01500). Then: 3-Carboxy-1-hydroxypropyl-ThPP + Enzyme N6-(lipoyl)lysine <=> [Dihydrolipoyllysine-residue succinyltransferase] S-succinyldihydrolipoyllysine + Thiamin diphosphate (R03316, EC 1.2.4.2). Catalysed by 2-oxoglutarate dehydrogenase E1 component: sucA. Alternatively: 2-Oxoglutarate + Enzyme N6-(lipoyl)lysine <=> [Dihydrolipoyllysine-residue succinyltransferase] S-succinyldihydrolipoyllysine + CO2 (R01700, EC 1.2.4.2). Catalysed by 2-oxoglutarate dehydrogenase E1 component: sucA.
(5) [Dihydrolipoyllysine-residue succinyltransferase] S-succinyldihydrolipoyllysine => Succinyl-CoA + Enzyme N6-(dihydrolipoyl)lysine. Succinyl-CoA + Enzyme N6-(dihydrolipoyl)lysine <=> CoA + [Dihydrolipoyllysine-residue succinyltransferase] S-succinyldihydrolipoyllysine (R02570, EC 2.3.1.61). Catalysed by 2-oxoglutarate dehydrogenase E2 component (dihydrolipoamide succinyltransferase): sucB (SCD_n01501).
(6) Enzyme N6-(dihydrolipoyl)lysine <=> Enzyme N6-(lipoyl)lysine. Reaction R07618 (SCD_n00853, lpdA3, SCD_n02704), as in step 4 of reaction sequence 39.
(7) Succinyl-CoA <=> Succinate. ATP + Succinate + CoA <=> ADP + Orthophosphate + Succinyl-CoA (R00405, EC 6.2.1.5). Catalysed by succinyl-CoA synthetase alpha subunit: SCD_n01848; succinyl-CoA synthetase beta subunit: sucC (SCD_n01849).

The pathway described above: Metabolic pathways - Sulfuricella denitrificans
KEGG pathway sdr01100
